One subsystem of 1496.2547.PATRIC.KEGGprot.bhi (csbl/cdifficile_diet_interactions), a genome-scale metabolic model of an organism or community that the file does not name: 18 reactions and 23 genes.
The model file names no subsystems; reactions are grouped by the subsystem or pathway that their identifiers have in BiGG, VMH, KEGG or MetaCyc, so a group may be only a fragment of its pathway.
The model names genes by KEGG entries, such as lne:FZC33_18180. These are probably homologs, not this organism's own genes.

1. L-Arogenate hydro-lyase (decarboxylating), EC 4.2.1.51, 4.2.1.91
   Pretyrosine + H+ → L-Phenylalanine + H2O + CO2  (cytosol)
   Genes: lne:FZC33_18180 or spt:SPA1000 or cdc:CD196_1756 or fva:FV113G1_16900 or alq:C7Y71_000395 or dho:Dia5BBH33_14200

2. Dahpsyn-Rxn.N, EC 2.5.1.54, 4.1.2.15
   H2O + Phosphoenolpyruvate + D-Erythrose4-phosphate → DAHP + Phosphate  (cytosol)
   Genes: cdc:CD196_1752 or cdc:CD196_1325

3. 3-Dehydroquinate-Synthase-Rxn.D, EC 4.2.3.4
   DAHP → 5-Dehydroquinate + Phosphate  (cytosol)
   Genes: cdf:CD630_18330

4. 3-DEHYDROQUINATE-DEHYDRATASE-RXN, EC 4.2.1.10
   5-Dehydroquinate ⇌ H2O + 3-Dehydroshikimate  (cytosol)
   Genes: cdc:CD196_2081

5. Shikimate 5-Dehydrogenase, EC 1.1.1.25, 1.1.1.282
   Shikimate + NADP ⇌ 3-Dehydroshikimate + NADPH + H+  (cytosol)
   Genes: ptp:RCA23_c30470 or fpla:A4U99_01790 or cdc:CD196_1757 or cdc:CD196_2549

6. shikimate:NAD+ 3-oxidoreductase, EC 1.1.1.-, 1.1.1.282
   NAD + Shikimate ⇌ NADH + H+ + 3-Dehydroshikimate  (cytosol)
   Genes: cdc:CD196_2549

7. L-quinate:NADP+ 3-oxidoreductase, EC 1.1.1.282
   Quinate + NADP ⇌ NADPH + H+ + 5-Dehydroquinate  (cytosol)
   Genes: cdc:CD196_2549

8. L-Quinate:Nad+ 3-Oxidoreductase, EC 1.1.1.24, 1.1.1.282
   Quinate + NAD ⇌ 5-Dehydroquinate + NADH + H+  (cytosol)
   Genes: cdc:CD196_2549

9. ATP:shikimate 3-phosphotransferase, EC 2.7.1.71
   ATP + Shikimate ⇌ ADP + H+ + 3-phosphoshikimate  (cytosol)
   Genes: cdf:CD630_18380

10. 3-Phosphoshikimate 1-Carboxyvinyltransferase, EC 2.5.1.19
   Phosphoenolpyruvate + 3-phosphoshikimate → 5-O--1-Carboxyvinyl-3-phosphoshikimate + Phosphate  (cytosol)
   Genes: cdc:CD196_1754

11. Chorismate Synthase, EC 4.2.3.5
   5-O--1-Carboxyvinyl-3-phosphoshikimate → Phosphate + Chorismate  (cytosol)
   Genes: cdc:CD196_1755

12. Chorismate Mutase, EC 5.4.99.5
   Chorismate → Prephenate  (cytosol)
   Genes: cdc:CD196_1756

13. Prephenate Dehydrogenase, EC 1.3.1.12
   NAD + Prephenate → NADH + CO2 + p-hydroxyphenylpyruvate  (cytosol)
   Genes: cdf:CD630_18390

14. Prephenate Dehydratase, EC 4.2.1.51, 4.2.1.91
   H+ + Prephenate → Phenylpyruvate + H2O + CO2  (cytosol)
   Genes: lne:FZC33_18180 or spt:SPA1000 or cdc:CD196_1756 or fva:FV113G1_16900 or alq:C7Y71_000395 or dho:Dia5BBH33_14200

15. L-arogenate:2-oxoglutarate aminotransferase, EC 2.6.1.57, 2.6.1.78
   Oxaloacetate + Pretyrosine ⇌ L-Aspartate + Prephenate  (cytosol)
   Genes: cdc:CD196_2223 or mdv:C5Q96_00430

16. ANS, EC 4.1.3.27
   L-Glutamine + Chorismate → Pyruvate + L-Glutamate + H+ + Anthranilate  (cytosol)
   Genes: sen:SACE_5354 or bba:Bd0234

17. ANPRT, EC 2.4.2.18
   Anthranilate + PRPP → N-5-phosphoribosyl-anthranilate + PPi + H+  (cytosol)
   Genes: daa:AKL17_1428

18. Chorismate Pyruvate-Lyase (Amino-Accepting; Anthranilate-Forming), EC 4.1.3.27
   NH3 + Chorismate → H2O + Pyruvate + H+ + Anthranilate  (cytosol)
   Genes: sen:SACE_5354 or bba:Bd0234

Genes: cdf:CD630_18390, lne:FZC33_18180, spt:SPA1000, cdc:CD196_1756, fva:FV113G1_16900, alq:C7Y71_000395, dho:Dia5BBH33_14200, daa:AKL17_1428, cdc:CD196_1754, cdc:CD196_1752, cdc:CD196_1325, ptp:RCA23_c30470, fpla:A4U99_01790, cdc:CD196_1757, cdc:CD196_2549, cdf:CD630_18380, cdc:CD196_1755, cdc:CD196_2223, mdv:C5Q96_00430, sen:SACE_5354, bba:Bd0234, cdf:CD630_18330, cdc:CD196_2081

Subsystem: Phenylalanine, tyrosine and tryptophan biosynthesis